L-arginine degradation IV (arginine decarboxylase/agmatine deiminase pathway) in Ectocarpus
Subsystem of 16bestgem Ectocarpus sp6 SP, a genome-scale metabolic model of Ectocarpus. It holds 3 reactions and 4 genes.

reaction | equation | compartment | EC | gene rule | PMID
L-Arginine carboxy-lyase | L-arginine + H+ → agmatine + CO2 | cytosol | - | Ecto_sp6_S_contig9_18037_1 | -
Agmatine iminohydrolase | H2O + agmatine → ammonium + N-carbamoylputrescine | cytosol | - | Ecto_sp6_S_contig29_8561_1 | -
N-Carbamoylputrescine amidohydrolase | 2 H+ + N-carbamoylputrescine + H2O → CO2 + ammonium + putrescine | cytosol | - | Ecto_sp6_S_contig21_6443_1 and Ecto_sp6_S_contig89_17907_1 | -

Genes: Ecto_sp6_S_contig29_8561_1, Ecto_sp6_S_contig9_18037_1, Ecto_sp6_S_contig21_6443_1, Ecto_sp6_S_contig89_17907_1